A KEGG organism pathway
Organism: Carnobacterium maltaromaticum (Prokaryotes > Bacteria > Bacilli > Carnobacterium) (part 5 of 5)
The steps and any description are KEGG's general ones. This genome's genes are matched to them by orthology.

[Further reactions]
* 3,4-Dihydroxymandelate <=> 3-Methoxy-4-hydroxymandelate. S-Adenosyl-L-methionine + 3,4-Dihydroxymandelate <=> S-Adenosyl-L-homocysteine + 3-Methoxy-4-hydroxymandelate (R04887, EC 2.1.1.6). Catalysed by catechol O-methyltransferase: BN424_457.
* L-Noradrenaline <=> L-Normetanephrine. S-Adenosyl-L-methionine + L-Noradrenaline <=> S-Adenosyl-L-homocysteine + L-Normetanephrine (R02534, EC 2.1.1.6). Catalysed by catechol O-methyltransferase: BN424_457.
* Creatinine <=> N-Methylhydantoin. Creatinine + H2O <=> N-Methylhydantoin + Ammonia (R02922, EC 3.5.4.21). Catalysed by cytosine/creatinine deaminase: atzC.
* 3'-Phosphoadenylyl sulfate <=> Adenylyl sulfate. 3'-Phosphoadenylyl sulfate + H2O <=> Adenylyl sulfate + Orthophosphate (R00508, EC 3.1.3.7). Catalysed by bifunctional oligoribonuclease and PAP phosphatase NrnA: BN424_2067.
* UDP-L-arabinose <=> UDP-L-arabinofuranose (R09009, EC 5.4.99.9). Catalysed by UDP-galactopyranose mutase: glf.
* Raffinose <=> Melibiose. Raffinose + H2O <=> Melibiose + D-Fructose (R02410, EC 3.2.1.26). Catalysed by beta-fructofuranosidase: scrB2, scrB.
* Stachyose <=> D-Gal alpha 1->6D-Gal alpha 1->6D-Glucose. Stachyose + H2O <=> D-Gal alpha 1->6D-Gal alpha 1->6D-Glucose + D-Fructose (R03635, EC 3.2.1.26). Catalysed by beta-fructofuranosidase: scrB2, scrB.
* sn-Glycerol 3-phosphate <=> Glycerone phosphate. sn-Glycerol 3-phosphate + NAD+ <=> Glycerone phosphate + NADH + H+ (R00842, EC 1.1.1.94). Catalysed by glycerol-3-phosphate dehydrogenase (NAD(P)+): gpsA (BN424_2708).
* sn-Glycerol 3-phosphate <=> Glycerone phosphate. sn-Glycerol 3-phosphate + NADP+ <=> Glycerone phosphate + NADPH + H+ (R00844, EC 1.1.1.94). Catalysed by glycerol-3-phosphate dehydrogenase (NAD(P)+): gpsA.
* sn-Glycerol 3-phosphate <=> Glycerone phosphate. sn-Glycerol 3-phosphate + Oxygen <=> Glycerone phosphate + Hydrogen peroxide (R00846, EC 1.1.3.21). Catalysed by alpha-glycerophosphate oxidase: glpO (BN424_51).
* sn-Glycerol 3-phosphate <=> Glycerol. ATP + Glycerol <=> ADP + sn-Glycerol 3-phosphate (R00847, EC 2.7.1.30). Catalysed by glycerol kinase: glpK (BN424_1070), glpK (BN424_50).
* sn-Glycerol 3-phosphate <=> Glycerone phosphate. sn-Glycerol 3-phosphate + FAD <=> Glycerone phosphate + FADH2 (R00848, EC 1.1.5.3). Catalysed by glycerol-3-phosphate dehydrogenase: glpD (BN424_1071).
* sn-Glycerol 3-phosphate <=> 1-Acyl-sn-glycerol 3-phosphate. Acyl phosphate + sn-Glycerol 3-phosphate <=> 1-Acyl-sn-glycerol 3-phosphate + Orthophosphate (R12241, EC 2.3.1.275). Catalysed by acyl phosphate:glycerol-3-phosphate acyltransferase: plsY (BN424_1606), BN424_667.
* 1,2-Diacyl-sn-glycerol <=> Phosphatidate. ATP + 1,2-Diacyl-sn-glycerol <=> ADP + Phosphatidate (R02240, EC 2.7.1.107). Catalysed by diacylglycerol kinase (ATP): yegS (BN424_2667).
* Diglucosyldiacylglycerol <=> Glycerophosphoglycoglycerolipid. Phosphatidylglycerol + Diglucosyldiacylglycerol <=> 1,2-Diacyl-sn-glycerol + Glycerophosphoglycoglycerolipid (R05081, EC 2.7.8.20). Catalysed by lipoteichoic acid synthase: ltaS (BN424_2409), ltaS (BN424_805).
* 1,2-Diacyl-sn-glycerol <=> 1,2-Diacyl-3-alpha-D-glucosyl-sn-glycerol. UDP-glucose + 1,2-Diacyl-sn-glycerol <=> UDP + 1,2-Diacyl-3-alpha-D-glucosyl-sn-glycerol (R10850, EC 2.4.1.337). Catalysed by 1,2-diacylglycerol 3-alpha-glucosyltransferase: rfaG (BN424_2419), rfaG-2 (BN424_2460).
* alpha-Kojibiosyldiacylglycerol <=> Glycerophosphoglycoglycerolipid. Phosphatidylglycerol + alpha-Kojibiosyldiacylglycerol <=> 1,2-Diacyl-sn-glycerol + Glycerophosphoglycoglycerolipid (R10849, EC 2.7.8.20). Catalysed by lipoteichoic acid synthase: ltaS.
* N-Acetyl-D-glucosamine 6-phosphate <=> D-Glucosamine 6-phosphate. N-Acetyl-D-glucosamine 6-phosphate + H2O <=> D-Glucosamine 6-phosphate + Acetate (R02059, EC 3.5.1.25). Catalysed by N-acetylglucosamine-6-phosphate deacetylase: nagA (BN424_2492), nagA (BN424_2745), nagA (BN424_395).
* N-Acetyl-D-glucosamine 6-phosphate <=> N-Acetylmuramic acid 6-phosphate. (R)-Lactate + N-Acetyl-D-glucosamine 6-phosphate <=> N-Acetylmuramic acid 6-phosphate + H2O (R08555, EC 4.2.1.126). Catalysed by N-acetylmuramic acid 6-phosphate etherase: murQ (BN424_642), murQ (BN424_688).
* Taurocholate <=> Cholic acid. Taurocholate + H2O <=> Cholic acid + Taurine (R02797, EC 3.5.1.24). Catalysed by choloylglycine hydrolase: cbH (BN424_2909).
* Glycocholate <=> Cholic acid. Glycocholate + H2O <=> Cholic acid + Glycine (R05835, EC 3.5.1.24). Catalysed by choloylglycine hydrolase: cbH.
* Ethanolamine <=> Acetaldehyde. Ethanolamine <=> Acetaldehyde + Ammonia (R00749, EC 4.3.1.7). Catalysed by ethanolamine ammonia-lyase large subunit: eutB (BN424_437); ethanolamine ammonia-lyase small subunit: eutC (BN424_438); ethanolamine utilization protein EutA: eutA (BN424_436).
* CDP-diacylglycerol <=> Phosphatidylglycerophosphate. CDP-diacylglycerol + sn-Glycerol 3-phosphate <=> CMP + Phosphatidylglycerophosphate (R01801, EC 2.7.8.5). Catalysed by CDP-diacylglycerol---glycerol-3-phosphate 3-phosphatidyltransferase: pgsA (BN424_2099).
* Phosphatidylglycerophosphate <=> Phosphatidylglycerol. Phosphatidylglycerophosphate + H2O <=> Phosphatidylglycerol + Orthophosphate (R02029, EC 3.1.3.27). Catalysed by phosphatidylglycerophosphatase: yqeG (BN424_1174).
* Cardiolipin <=> Phosphatidylglycerol. 2 Phosphatidylglycerol <=> Cardiolipin + Glycerol (R07390, EC 2.7.8.-). Catalysed by cardiolipin synthase A/B: cls (BN424_1443), cls-1 (BN424_2276).
* D-Glucose 6-phosphate <=> D-Glucose. ATP + D-Glucose <=> ADP + D-Glucose 6-phosphate (R00299, EC 2.7.1.2). Catalysed by glucokinase: glk.
* D-Glucose 6-phosphate <=> D-Fructose 6-phosphate (R00771, EC 5.3.1.9). Catalysed by glucose-6-phosphate isomerase: pgi.
* D-Ornithine <=> 5-Amino-2-oxopentanoic acid. D-Ornithine + 2-Oxo acid <=> 5-Amino-2-oxopentanoic acid + D-Amino acid (R02459, EC 2.6.1.21). Catalysed by D-alanine transaminase: dat.
* Glutathione disulfide <=> Glutathione. 2 Glutathione + NADP+ <=> Glutathione disulfide + NADPH + H+ (R00115, EC 1.8.1.7). Catalysed by glutathione reductase (NADPH): gor (BN424_2833).
* Glutathione disulfide <=> Glutathione. Hydrogen peroxide + 2 Glutathione <=> Glutathione disulfide + 2 H2O (R00274, EC 1.11.1.9). Catalysed by glutathione peroxidase: gpo (BN424_3492).
* Peptide <=> L-Proline. Peptide + H2O <=> L-Proline + Peptide (R00135, EC 3.4.11.5). Catalysed by proline iminopeptidase: yclE (BN424_1161).
* L-Asparagine <=> L-Aspartate. ATP + L-Aspartate + Ammonia <=> AMP + Diphosphate + L-Asparagine (R00483, EC 6.3.1.1). Catalysed by aspartate--ammonia ligase: asnA (BN424_2910).
* L-Asparagine <=> L-Aspartate. L-Asparagine + H2O <=> L-Aspartate + Ammonia (R00485, EC 3.5.1.1). Catalysed by L-asparaginase: ansA (BN424_504).
* L-Asparagine <=> L-Aspartate. ATP + L-Aspartate + L-Glutamine + H2O <=> AMP + Diphosphate + L-Asparagine + L-Glutamate (R00578, EC 6.3.5.4). Catalysed by asparagine synthase (glutamine-hydrolysing): asnB (BN424_2404).
* Ethanol <=> Acetaldehyde. Ethanol + NADP+ <=> Acetaldehyde + NADPH + H+ (R00746, EC 1.1.1.2). Catalysed by alcohol dehydrogenase (NADP+): adhc1 (BN424_1497).
* Ethanol <=> Acetaldehyde. Ethanol + NAD+ <=> Acetaldehyde + NADH + H+ (R00754, EC 1.1.1.1). Catalysed by S-(hydroxymethyl)glutathione dehydrogenase / alcohol dehydrogenase: adhC; acetaldehyde dehydrogenase / alcohol dehydrogenase: aad2.
* Maltose 6'-phosphate <=> D-Glucose 6-phosphate. H2O + Maltose 6'-phosphate <=> D-Glucose + D-Glucose 6-phosphate (R00838, EC 3.2.1.122). Catalysed by maltose-6'-phosphate glucosidase: malH.
* D-Ribose <=> D-Ribose 5-phosphate. ATP + D-Ribose <=> ADP + D-Ribose 5-phosphate (R01051, EC 2.7.1.15). Catalysed by ribokinase: rbsK (BN424_2895).
* ADP-ribose <=> D-Ribose 5-phosphate. ADP-ribose + H2O <=> AMP + D-Ribose 5-phosphate (R01054, EC 3.6.1.13, 3.6.1.-). Catalysed by ADP-ribose diphosphatase: nudF (BN424_1218).
* Butanal <=> Butanoyl-CoA. Butanal + CoA + NAD+ <=> Butanoyl-CoA + NADH + H+ (R01172, EC 1.2.1.10). Catalysed by acetaldehyde dehydrogenase (acetylating): eutE; acetaldehyde dehydrogenase / alcohol dehydrogenase: aad2.
* O-Acetyl-L-homoserine <=> L-Homocysteine. O-Acetyl-L-homoserine + Hydrogen sulfide <=> L-Homocysteine + Acetate (R01287, EC 2.5.1.49). Catalysed by O-acetylhomoserine (thiol)-lyase: cysD.
* Acyl-[acyl-carrier protein] <=> trans-2,3-Dehydroacyl-[acyl-carrier protein]. Acyl-[acyl-carrier protein] + NADP+ <=> trans-2,3-Dehydroacyl-[acyl-carrier protein] + NADPH + H+ (R01404, EC 1.3.1.10). Catalysed by enoyl-[acyl-carrier protein] reductase I: fabI.
* 5-Methylcytosine <=> Thymine. 5-Methylcytosine + H2O <=> Thymine + Ammonia (R01411, EC 3.5.4.1). Catalysed by cytosine/creatinine deaminase: atzC.
* Cob(I)alamin <=> Cobamide coenzyme. ATP + Cob(I)alamin <=> Triphosphate + Cobamide coenzyme (R01492, EC 2.5.1.154, 2.5.1.17). Catalysed by cob(I)alamin adenosyltransferase: yvqK; ethanolamine utilization cobalamin adenosyltransferase: eutT (BN424_443).
* (R)-S-Lactoylglutathione <=> (R)-Lactate. (R)-S-Lactoylglutathione + H2O <=> Glutathione + (R)-Lactate (R01736, EC 3.1.2.6). Catalysed by hydroxyacylglutathione hydrolase: BN424_2811.
* O-Acetyl-L-homoserine <=> L-Homoserine. Acetyl-CoA + L-Homoserine <=> CoA + O-Acetyl-L-homoserine (R01776, EC 2.3.1.31). Catalysed by homoserine O-succinyltransferase/O-acetyltransferase: metA.
* O-Acetyl-L-homoserine <=> L-Homocysteine. O-Acetyl-L-homoserine + Thiosulfate + Thioredoxin + H+ <=> L-Homocysteine + Sulfite + Thioredoxin disulfide + Acetate (R02026). Catalysed by O-acetylhomoserine (thiol)-lyase: cysD.
* D-Mannitol 1-phosphate <=> D-Fructose 6-phosphate. D-Mannitol 1-phosphate + NAD+ <=> D-Fructose 6-phosphate + NADH + H+ (R00758, EC 1.1.1.17). Catalysed by mannitol-1-phosphate 5-dehydrogenase: mtlD (BN424_1809).
* (S)-Lactaldehyde <=> Methylglyoxal. (S)-Lactaldehyde + NADP+ <=> Methylglyoxal + NADPH + H+ (R02260, EC 1.1.1.283). Catalysed by methylglyoxal/glyoxal reductase: yvgN (BN424_1113), ytbE (BN424_3458).
* (S)-Lactaldehyde <=> Methylglyoxal. (S)-Lactaldehyde + NAD+ <=> Methylglyoxal + NADH + H+ (R10715, EC 1.1.1.6). Catalysed by glycerol dehydrogenase: dhaD.
* Nicotinamide-beta-riboside <=> Nicotinamide. Nicotinamide-beta-riboside + Orthophosphate <=> Nicotinamide + alpha-D-Ribose 1-phosphate (R02294, EC 2.4.2.1). Catalysed by purine-nucleoside phosphorylase: punA; purine-nucleoside phosphorylase: deoD.
* Nicotinamide D-ribonucleotide <=> NAD+. ATP + Nicotinamide D-ribonucleotide <=> Diphosphate + NAD+ (R00137, EC 2.7.7.18). Catalysed by nicotinate-nucleotide adenylyltransferase: nadD.
* Deoxycytidine <=> Deoxyuridine. Deoxycytidine + H2O <=> Deoxyuridine + Ammonia (R02485, EC 3.5.4.5). Catalysed by cytidine deaminase: cdd.
* Deoxyuridine <=> dUMP. ATP + Deoxyuridine <=> ADP + dUMP (R02099, EC 2.7.1.21). Catalysed by thymidine kinase: tdk.
* Deoxyuridine <=> Uracil. Deoxyuridine + Orthophosphate <=> Uracil + 2-Deoxy-D-ribose 1-phosphate (R02484, EC 2.4.2.2, 2.4.2.1). Catalysed by pyrimidine-nucleoside phosphorylase: pdp; purine-nucleoside phosphorylase: punA; purine-nucleoside phosphorylase: deoD.
* (R)-S-Lactoylglutathione <=> Methylglyoxal. (R)-S-Lactoylglutathione <=> Glutathione + Methylglyoxal (R02530, EC 4.4.1.5). Catalysed by lactoylglutathione lyase: gloA4 (BN424_268), gloA (BN424_2685), glxI (BN424_561), gloA (BN424_990).
* Mannitol <=> D-Mannitol 1-phosphate. Protein N(pi)-phospho-L-histidine + Mannitol <=> Protein histidine + D-Mannitol 1-phosphate (R02704, EC 2.7.1.197). Catalysed by mannitol PTS system EIIA component: mtlF (BN424_1810); mannitol PTS system EIICBA or EIICB component: mtlA (BN424_1812), mtlA (BN424_255).
* beta-D-Fructose 6-phosphate <=> alpha-D-Glucose 6-phosphate. alpha-D-Glucose 6-phosphate <=> beta-D-Fructose 6-phosphate (R02740, EC 5.3.1.9). Catalysed by glucose-6-phosphate isomerase: pgi.
* 2-Deoxy-D-ribose 1-phosphate <=> 2-Deoxy-D-ribose 5-phosphate (R02749, EC 5.4.2.7). Catalysed by phosphopentomutase: deoB.
* 2-Deoxy-D-ribose 5-phosphate <=> D-Glyceraldehyde 3-phosphate. 2-Deoxy-D-ribose 5-phosphate <=> D-Glyceraldehyde 3-phosphate + Acetaldehyde (R01066, EC 4.1.2.4). Catalysed by deoxyribose-phosphate aldolase: deoC (BN424_1803), deoC (BN424_2822).
* 2-Deoxy-D-ribose 5-phosphate <=> Deoxyribose. 2-Deoxy-D-ribose 5-phosphate + ADP <=> Deoxyribose + ATP (R02750, EC 2.7.1.15). Catalysed by ribokinase: rbsK.
* 3-Oxoacyl-[acyl-carrier protein] <=> (3R)-3-Hydroxyacyl-[acyl-carrier protein]. (3R)-3-Hydroxyacyl-[acyl-carrier protein] + NADP+ <=> 3-Oxoacyl-[acyl-carrier protein] + NADPH + H+ (R02767, EC 1.1.1.100). Catalysed by 3-oxoacyl-[acyl-carrier protein] reductase: fabG, fabG3.
* (3R)-3-Hydroxyacyl-[acyl-carrier protein] <=> trans-2,3-Dehydroacyl-[acyl-carrier protein]. (3R)-3-Hydroxyacyl-[acyl-carrier protein] <=> trans-2,3-Dehydroacyl-[acyl-carrier protein] + H2O (R10208, EC 4.2.1.59). Catalysed by 3-hydroxyacyl-[acyl-carrier-protein] dehydratase: fabZ.
* UDP-N-acetylmuramoyl-L-alanine <=> UDP-N-acetylmuramoyl-L-alanyl-D-glutamate. ATP + UDP-N-acetylmuramoyl-L-alanine + D-Glutamate <=> ADP + Orthophosphate + UDP-N-acetylmuramoyl-L-alanyl-D-glutamate (R02783, EC 6.3.2.9). Catalysed by UDP-N-acetylmuramoylalanine--D-glutamate ligase: murD (BN424_1192).
* UDP-N-acetylmuramoyl-L-alanyl-D-glutamate <=> UDP-N-acetylmuramoyl-L-alanyl-gamma-D-glutamyl-L-lysine. ATP + UDP-N-acetylmuramoyl-L-alanyl-D-glutamate + L-Lysine <=> ADP + Orthophosphate + UDP-N-acetylmuramoyl-L-alanyl-gamma-D-glutamyl-L-lysine (R02786, EC 6.3.2.7). Catalysed by UDP-N-acetylmuramoyl-L-alanyl-D-glutamate-L-lysine ligase: murE (BN424_209).
* UDP-N-acetylmuramoyl-L-alanyl-gamma-D-glutamyl-L-lysine <=> UDPMurNAc(oyl-L-Ala-D-gamma-Glu-L-Lys-D-Ala-D-Ala). ATP + UDP-N-acetylmuramoyl-L-alanyl-gamma-D-glutamyl-L-lysine + D-Alanyl-D-alanine <=> ADP + Orthophosphate + UDPMurNAc(oyl-L-Ala-D-gamma-Glu-L-Lys-D-Ala-D-Ala) (R04573, EC 6.3.2.10). Catalysed by UDP-N-acetylmuramoyl-tripeptide--D-alanyl-D-alanine ligase: murF.
* UDPMurNAc(oyl-L-Ala-D-gamma-Glu-L-Lys-D-Ala-D-Ala) <=> MurAc(oyl-L-Ala-D-gamma-Glu-L-Lys-D-Ala-D-Ala)-diphospho-undecaprenol. UDPMurNAc(oyl-L-Ala-D-gamma-Glu-L-Lys-D-Ala-D-Ala) + di-trans,poly-cis-Undecaprenyl phosphate <=> UMP + MurAc(oyl-L-Ala-D-gamma-Glu-L-Lys-D-Ala-D-Ala)-diphospho-undecaprenol (R05629, EC 2.7.8.13). Catalysed by phospho-N-acetylmuramoyl-pentapeptide-transferase: mraY.
* MurAc(oyl-L-Ala-D-gamma-Glu-L-Lys-D-Ala-D-Ala)-diphospho-undecaprenol <=> Undecaprenyl-diphospho-N-acetylmuramoyl-(N-acetylglucosamine)-L-alanyl-gamma-D-glutamyl-L-lysyl-D-alanyl-D-alanine. MurAc(oyl-L-Ala-D-gamma-Glu-L-Lys-D-Ala-D-Ala)-diphospho-undecaprenol + UDP-N-acetyl-alpha-D-glucosamine <=> Undecaprenyl-diphospho-N-acetylmuramoyl-(N-acetylglucosamine)-L-alanyl-gamma-D-glutamyl-L-lysyl-D-alanyl-D-alanine + UDP (R05662, EC 2.4.1.227). Catalysed by UDP-N-acetylglucosamine--N-acetylmuramyl-(pentapeptide) pyrophosphoryl-undecaprenol N-acetylglucosamine transferase: murG.
* Undecaprenyl-diphospho-N-acetylmuramoyl-(N-acetylglucosamine)-L-alanyl-gamma-D-glutamyl-L-lysyl-D-alanyl-D-alanine <=> Undecaprenyl-diphospho-N-acetylmuramoyl-(N-acetylglucosamine)-L-alanyl-D-isoglutaminyl-L-lysyl-D-alanyl-D-alanine. ATP + Undecaprenyl-diphospho-N-acetylmuramoyl-(N-acetylglucosamine)-L-alanyl-gamma-D-glutamyl-L-lysyl-D-alanyl-D-alanine + Ammonia <=> ADP + Orthophosphate + Undecaprenyl-diphospho-N-acetylmuramoyl-(N-acetylglucosamine)-L-alanyl-D-isoglutaminyl-L-lysyl-D-alanyl-D-alanine (R05030, EC 6.3.5.13). Catalysed by lipid II isoglutaminyl synthase (glutamine-hydrolysing): BN424_778; lipid II isoglutaminyl synthase (glutamine-hydrolysing): murE (BN424_779).
* Pantetheine <=> Pantetheine 4'-phosphate. ATP + Pantetheine <=> ADP + Pantetheine 4'-phosphate (R02971, EC 2.7.1.33). Catalysed by type I pantothenate kinase: coaA.
* 3-Mercaptolactate <=> Mercaptopyruvate. 3-Mercaptolactate + NAD+ <=> Mercaptopyruvate + NADH + H+ (R03104, EC 1.1.1.27). Catalysed by L-lactate dehydrogenase: BN424_1371, ldh.
* UDP-N-acetylmuramoyl-L-alanine <=> UDP-N-acetylmuramate. ATP + UDP-N-acetylmuramate + L-Alanine <=> ADP + Orthophosphate + UDP-N-acetylmuramoyl-L-alanine (R03193, EC 6.3.2.8). Catalysed by UDP-N-acetylmuramate--alanine ligase: murC (BN424_1138).
* 2-Carboxy-2,5-dihydro-5-oxofuran-2-acetate <=> 2-Oxo-2,3-dihydrofuran-5-acetate. 2-Carboxy-2,5-dihydro-5-oxofuran-2-acetate <=> 2-Oxo-2,3-dihydrofuran-5-acetate + CO2 (R03470, EC 4.1.1.44). Catalysed by 4-carboxymuconolactone decarboxylase: BN424_1494, yphJ (BN424_920).
* 2',3'-Cyclic AMP <=> 3'-AMP. 2',3'-Cyclic AMP + H2O <=> 3'-AMP (R03537, EC 3.1.4.16). Catalysed by 2',3'-cyclic-nucleotide 2'-phosphodiesterase / 3'-nucleotidase: ycjM (BN424_2297), ycjM (BN424_511); 2',3'-cyclic-nucleotide 2'-phosphodiesterase: BN424_2092.
* 3'-AMP <=> Adenosine. 3'-AMP + H2O <=> Adenosine + Orthophosphate (R01562, EC 3.1.3.6). Catalysed by 2',3'-cyclic-nucleotide 2'-phosphodiesterase / 3'-nucleotidase: ycjM.
* 2',3'-Cyclic UMP <=> 3'-UMP. 2',3'-Cyclic UMP + H2O <=> 3'-UMP (R03538, EC 3.1.4.16). Catalysed by 2',3'-cyclic-nucleotide 2'-phosphodiesterase / 3'-nucleotidase: ycjM; 2',3'-cyclic-nucleotide 2'-phosphodiesterase: BN424_2092.
* 3'-UMP <=> Uridine. 3'-UMP + H2O <=> Uridine + Orthophosphate (R01877, EC 3.1.3.6). Catalysed by 2',3'-cyclic-nucleotide 2'-phosphodiesterase / 3'-nucleotidase: ycjM.
* Carbamate <=> Carbamoyl phosphate. ATP + Carbamate <=> ADP + Carbamoyl phosphate (R01395, EC 2.7.2.2, 6.3.5.5). Catalysed by carbamate kinase: arcC; carbamoyl-phosphate synthase large subunit: carB; carbamoyl-phosphate synthase small subunit: carA.
* L-Selenocysteine <=> L-Alanine + Hydrogen selenide. L-Selenocysteine + Reduced acceptor <=> Hydrogen selenide + L-Alanine + Acceptor (R03599, EC 4.4.1.16). Catalysed by cysteine desulfurase / selenocysteine lyase: sufS (BN424_965).
* Selenophosphoric acid <=> L-Selenocysteinyl-tRNA(Sec). L-Seryl-tRNA(Sec) + Selenophosphoric acid <=> L-Selenocysteinyl-tRNA(Sec) + Orthophosphate (R08219, EC 2.9.1.1). Catalysed by L-seryl-tRNA(Ser) seleniumtransferase: selA (BN424_2998).
* Phylloquinone <=> Phylloquinol. Phylloquinone + NADH + H+ <=> Phylloquinol + NAD+ (R03816, EC 1.6.5.2). Catalysed by NAD(P)H dehydrogenase (quinone): BN424_2268.
* Glutaminyl-tRNA <=> L-Glutamyl-tRNA(Gln). Glutaminyl-tRNA + L-Glutamate + Orthophosphate + ADP <=> L-Glutamyl-tRNA(Gln) + L-Glutamine + ATP + H2O (R03905, EC 6.3.5.7). Catalysed by aspartyl-tRNA(Asn)/glutamyl-tRNA(Gln) amidotransferase subunit A: gatA (BN424_2669); aspartyl-tRNA(Asn)/glutamyl-tRNA(Gln) amidotransferase subunit B: gatB (BN424_2668); aspartyl-tRNA(Asn)/glutamyl-tRNA(Gln) amidotransferase subunit C: gatC (BN424_2670).
* L-Glutamyl-tRNA(Gln) <=> L-Glutamate. ATP + L-Glutamate + tRNA(Gln) <=> AMP + Diphosphate + L-Glutamyl-tRNA(Gln) (R03651, EC 6.1.1.24). Catalysed by nondiscriminating glutamyl-tRNA synthetase: gltX.
* 2',3'-Cyclic CMP <=> 3'-CMP. 2',3'-Cyclic CMP + H2O <=> 3'-CMP (R03929, EC 3.1.4.16). Catalysed by 2',3'-cyclic-nucleotide 2'-phosphodiesterase / 3'-nucleotidase: ycjM; 2',3'-cyclic-nucleotide 2'-phosphodiesterase: BN424_2092.
* 3'-CMP <=> Cytidine. 3'-CMP + H2O <=> Cytidine + Orthophosphate (R02370, EC 3.1.3.6). Catalysed by 2',3'-cyclic-nucleotide 2'-phosphodiesterase / 3'-nucleotidase: ycjM.
* L-Selenocystathionine <=> Selenohomocysteine. L-Selenocystathionine + H2O <=> Selenohomocysteine + Ammonia + Pyruvate (R04941, EC 4.4.1.13). Catalysed by cysteine-S-conjugate beta-lyase: metC; cysteine-S-conjugate beta-lyase: patB, malY.
* Selenohomocysteine <=> L-Selenomethionine. Selenohomocysteine + 5-Methyltetrahydropteroyltri-L-glutamate <=> L-Selenomethionine + Tetrahydropteroyltri-L-glutamate (R09365, EC 2.1.1.13, 2.1.1.14). Catalysed by 5-methyltetrahydropteroyltriglutamate--homocysteine methyltransferase: metE; methionine synthase / methylenetetrahydrofolate reductase (NADH): yitJ.
* L-Selenomethionine <=> Selenomethionyl-tRNA(Met). ATP + L-Selenomethionine + tRNA(Met) <=> AMP + Diphosphate + Selenomethionyl-tRNA(Met) (R04773, EC 6.1.1.10). Catalysed by methionyl-tRNA synthetase: metG (BN424_3212).
* 2',3'-Cyclic GMP <=> Guanosine 3'-phosphate. 2',3'-Cyclic GMP + H2O <=> Guanosine 3'-phosphate (R05135, EC 3.1.4.16). Catalysed by 2',3'-cyclic-nucleotide 2'-phosphodiesterase / 3'-nucleotidase: ycjM; 2',3'-cyclic-nucleotide 2'-phosphodiesterase: BN424_2092.
* Guanosine 3'-phosphate <=> Guanosine. Guanosine 3'-phosphate + H2O <=> Guanosine + Orthophosphate (R02148, EC 3.1.3.6). Catalysed by 2',3'-cyclic-nucleotide 2'-phosphodiesterase / 3'-nucleotidase: ycjM.
* trans-3-Chloroallyl aldehyde <=> trans-3-Chloro-2-propene-1-ol. trans-3-Chloro-2-propene-1-ol + NAD+ <=> trans-3-Chloroallyl aldehyde + NADH + H+ (R05233, EC 1.1.1.1). Catalysed by S-(hydroxymethyl)glutathione dehydrogenase / alcohol dehydrogenase: adhC; acetaldehyde dehydrogenase / alcohol dehydrogenase: aad2.
* cis-3-Chloroallyl aldehyde <=> cis-3-Chloro-2-propene-1-ol. cis-3-Chloro-2-propene-1-ol + NAD+ <=> cis-3-Chloroallyl aldehyde + NADH + H+ (R05234, EC 1.1.1.1). Catalysed by S-(hydroxymethyl)glutathione dehydrogenase / alcohol dehydrogenase: adhC; acetaldehyde dehydrogenase / alcohol dehydrogenase: aad2.
* Chloroacetic acid <=> Glycolate. Chloroacetic acid + H2O <=> Glycolate + Hydrochloric acid (R05287, EC 3.8.1.2). Catalysed by 2-haloacid dehalogenase: yfnB (BN424_726).
* 4-Chlorocatechol <=> 5-Chloro-2-hydroxymuconic semialdehyde. 4-Chlorocatechol + Oxygen <=> 5-Chloro-2-hydroxymuconic semialdehyde (R05406, EC 1.13.11.2). Catalysed by catechol 2,3-dioxygenase: BN424_770.
* D-Sorbitol <=> Sorbitol 6-phosphate. Protein N(pi)-phospho-L-histidine + D-Sorbitol <=> Protein histidine + Sorbitol 6-phosphate (R05820, EC 2.7.1.198). Catalysed by glucitol/sorbitol PTS system EIIA component: ptsA (BN424_761).
* (R)-Lipoate <=> Lipoyl-AMP. ATP + (R)-Lipoate <=> Diphosphate + Lipoyl-AMP (R07770, EC 6.3.1.20). Catalysed by lipoate---protein ligase: lplA.
* N-Acetyl-D-galactosamine <=> N-Acetyl-D-galactosamine 6-phosphate. N-Acetyl-D-galactosamine + Protein N(pi)-phospho-L-histidine <=> N-Acetyl-D-galactosamine 6-phosphate + Protein histidine (R08366, EC 2.7.1.-). Catalysed by N-acetylgalactosamine PTS system EIIA component: BN424_2498; N-acetylgalactosamine PTS system EIIB component: agaB (BN424_2496); N-acetylgalactosamine PTS system EIIC component: agaC (BN424_2494); N-acetylgalactosamine PTS system EIID component: agaD (BN424_2493).
* D-Galactosamine <=> D-Galactosamine 6-phosphate. D-Galactosamine + Protein N(pi)-phospho-L-histidine <=> D-Galactosamine 6-phosphate + Protein histidine (R08367, EC 2.7.1.-). Catalysed by N-acetylgalactosamine PTS system EIIA component: BN424_2498.
* 1D-chiro-Inositol <=> 1-Keto-D-chiro-inositol. 1D-chiro-Inositol + NAD+ <=> 1-Keto-D-chiro-inositol + NADH + H+ (R09951, EC 1.1.1.369). Catalysed by myo-inositol 2-dehydrogenase / D-chiro-inositol 1-dehydrogenase: BN424_2308, iolG.
* Linamarin <=> Acetone cyanohydrin. Linamarin + H2O <=> Acetone cyanohydrin + beta-D-Glucose (R10040, EC 3.2.1.21). Catalysed by beta-glucosidase: bglY, bglB, bgl3D, bglX, bgl5; beta-glucosidase: gmuD.
* Propane-1,2-diol <=> Hydroxyacetone. Propane-1,2-diol + NAD+ <=> Hydroxyacetone + NADH + H+ (R10717, EC 1.1.1.6). Catalysed by glycerol dehydrogenase: dhaD.
* (S)-2-Aminobutanoate <=> 2-Oxobutanoate. (S)-2-Aminobutanoate + 2-Oxoglutarate <=> 2-Oxobutanoate + L-Glutamate (R10991, EC 2.6.1.42). Catalysed by branched-chain amino acid aminotransferase: ilvE.
* (S)-2-Aminobutanoate <=> gamma-L-Glutamyl-L-2-aminobutyrate. ATP + L-Glutamate + (S)-2-Aminobutanoate <=> ADP + Orthophosphate + gamma-L-Glutamyl-L-2-aminobutyrate (R10993, EC 6.3.2.2). Catalysed by glutamate---cysteine ligase: gshAB.
* (R)-Lipoate <=> Enzyme N6-(lipoyl)lysine. ATP + (R)-Lipoate + [Lipoyl-carrier protein]-L-lysine <=> Protein N6-(lipoyl)lysine + AMP + Diphosphate (R11143, EC 6.3.1.20). Catalysed by lipoate---protein ligase: lplA.
* Acyl-[acyl-carrier protein] <=> Acyl phosphate. Acyl-[acyl-carrier protein] + Orthophosphate <=> Acyl phosphate + Acyl-carrier protein (R12240, EC 2.3.1.274). Catalysed by phosphate acyltransferase: plsX (BN424_1471).
* (R)-Lipoate <=> Lipoylprotein. ATP + (R)-Lipoate + Glycine cleavage system H <=> Lipoylprotein + AMP + Diphosphate (R12433, EC 6.3.1.20). Catalysed by lipoate---protein ligase: lplA.
* Dihydrolipoate <=> Dihydrolipoyl-AMP. ATP + Dihydrolipoate <=> Dihydrolipoyl-AMP + Diphosphate (R12434). Catalysed by lipoate---protein ligase: lplA.
* Daidzin <=> Daidzein. Daidzin + H2O <=> Daidzein + beta-D-Glucose (R13051, EC 3.2.1.21). Catalysed by beta-glucosidase: bglY, bglB, bgl3D, bglX, bgl5; beta-glucosidase: gmuD.
* Acyl-[acyl-carrier protein] + Malonyl-[acyl-carrier protein] <=> 3-Oxoacyl-[acyl-carrier protein] + CO2 + Acyl-carrier protein (R02768, EC 2.3.1.179). Catalysed by 3-oxoacyl-[acyl-carrier-protein] synthase II: fabF.

[Other genes on the map]
* atpB (BN424_787): ATP synthase F0, A subunit [K02108]
* atpF (BN424_789): ATP synthase F0, B subunit [K02109]
* atpE (BN424_788): ATP synthase F0, C subunit [K02110]
* atpA (BN424_791): ATP synthase F1, alpha subunit [K02111; EC 7.1.2.2, 7.2.2.1]
* atpD (BN424_793): ATP synthase F1, beta subunit [K02112; EC 7.1.2.2, 7.2.2.1]
* atpH (BN424_790): ATP synthase F1, delta subunit [K02113]
* atpC (BN424_794): ATP synthase F1, epsilon subunit [K02114]
* atpG (BN424_792): ATP synthase F1, gamma subunit [K02115]
* ntpA (BN424_1632): V-type sodium ATPase catalytic subunit A [K02117; EC 7.1.2.2, 7.2.2.1]
* ntpB (BN424_1631): V-type sodium ATPase subunit B [K02118]
* BN424_1634: ATP synthase (C/AC39) subunit [K02119]
* ntpD (BN424_1630): V-type ATPase, D subunit [K02120]
* BN424_1635: hypothetical protein [K02121]
* ntpG (BN424_1633): ATP synthase (F/14-kDa) subunit [K02122]
* ntpI (BN424_1637): V-type ATPase 116kDa subunit [K02123]
* ntpK (BN424_1636): V-type sodium ATPase subunit K [K02124]
* nagB (BN424_2744): glucosamine-6-phosphate isomerases/6-phosphogluconolactonase family protein [K02564; EC 3.5.99.6]
* pbp1B (BN424_2223): transglycosylase family protein [K03693]
* ndh (BN424_3473): prepilin-type N-terminal cleavage/methylation domain protein [K03885; EC 1.6.5.9]
* ndh3 (BN424_908): pyridine nucleotide-disulphide oxidoreductase family protein [K03885; EC 1.6.5.9]
* pbpA (BN424_1566): penicillin-binding, 1A family protein [K05366; EC 2.4.99.28, 3.4.16.4]
* dacA (BN424_212): D-alanyl-D-alanine carboxypeptidase dacA [K07258; EC 3.4.16.4]
* BN424_840: D-alanyl-D-alanine carboxypeptidase family protein [K07260; EC 3.4.17.14]
* ftsI (BN424_1189): penicillin-binding Protein dimerisation domain protein [K08724]
* pbp2A (BN424_1116): penicillin-binding, 1A family protein [K12555; EC 2.4.99.28, 3.4.16.4]
* pbpA-1 (BN424_2055): penicillin-binding Protein dimerisation domain protein [K21465]
* tdc (BN424_2873): pyridoxal-dependent decarboxylase conserved domain protein [K22330; EC 4.1.1.25]

This pathway is Metabolic pathways - Carnobacterium maltaromaticum.
KEGG pathway cml01100

[Modules complete in this genome]
* Valine/isoleucine biosynthesis, pyruvate => valine / 2-oxobutanoate => isoleucine (M00019)
* Cysteine biosynthesis, serine => cysteine (M00021)
* Tryptophan biosynthesis, chorismate => tryptophan (M00023)
* C10-C20 isoprenoid biosynthesis, bacteria (M00364)
* Ornithine biosynthesis, glutamate => ornithine (M00028)
* De novo purine biosynthesis, PRPP + glutamine => IMP (M00048)
* C1-unit interconversion, prokaryotes (M00140)
* Citrate cycle, first carbon oxidation, oxaloacetate => 2-oxoglutarate (M00010)
* Glycolysis, core module involving three-carbon compounds (M00002)
* Pentose phosphate pathway (Pentose phosphate cycle) (M00004)
* PRPP biosynthesis, ribose-5P => PRPP (M00005)
* Pentose phosphate pathway, oxidative phase, glucose-6P => ribulose-5P (M00006)
* Glycolysis (Embden-Meyerhof pathway), glucose => pyruvate (M00001)
* Lysine biosynthesis, acetyl-DAP pathway, aspartate => lysine (M00525)
* Pentose phosphate pathway, non-oxidative phase, fructose-6P => ribose-5P (M00007)
* Proline biosynthesis, glutamate => proline (M00015)
* Threonine biosynthesis, aspartate => homoserine => threonine (M00018)
* Coenzyme A biosynthesis, pantothenate => CoA (M00120)
* UDP-Glc biosynthesis, Glc => UDP-Glc (M00549)
* Ascorbate degradation, ascorbate => D-xylulose-5P (M00550)
* Isoleucine biosynthesis, threonine => 2-oxobutanoate => isoleucine (M00570)
* F-type ATPase, prokaryotes and chloroplasts (M00157)
* Phosphate acetyltransferase-acetate kinase pathway, acetyl-CoA => acetate (M00579)
* Leucine biosynthesis, 2-oxoisovalerate => 2-oxoisocaproate (M00432)
* Fatty acid biosynthesis, initiation (M00082)
* Fatty acid biosynthesis, elongation (M00083)
* Pyruvate oxidation, pyruvate => acetyl-CoA (M00307)
* Arginine biosynthesis, ornithine => arginine (M00844)
* dTDP-L-Rha biosynthesis, Glc-1P => dTDP-L-Rha (M00793)
* UDP-GlcNAc biosynthesis, prokaryotes, Fru-6P => UDP-GlcNAc (M00909)
* Pyridoxal phosphate biosynthesis, R5P + glyceraldehyde-3P + glutamine => pyridoxal-P (M00916)
* UDP-MurNAc biosynthesis, Fru-6P => UDP-MurNAc (M00995)
* UDP-Galf biosynthesis, UDP-Glc => UDP-Galf (M01004)

[Related pathways]
* Glycolysis / Gluconeogenesis; Citrate cycle (TCA cycle); Pentose phosphate pathway; Pentose and glucuronate interconversions; Fructose and mannose metabolism; Galactose metabolism; Ascorbate and aldarate metabolism; Fatty acid biosynthesis; Fatty acid degradation; Secondary bile acid biosynthesis; Ubiquinone and other terpenoid-quinone biosynthesis; Oxidative phosphorylation; Arginine biosynthesis; Purine metabolism; Pyrimidine metabolism; Alanine, aspartate and glutamate metabolism; Glycine, serine and threonine metabolism; Monobactam biosynthesis; Cysteine and methionine metabolism; Valine, leucine and isoleucine degradation; Valine, leucine and isoleucine biosynthesis; Lysine biosynthesis; Lysine degradation; Penicillin and cephalosporin biosynthesis; Arginine and proline metabolism; Carbapenem biosynthesis; Histidine metabolism; Tyrosine metabolism; Phenylalanine metabolism; Chlorocyclohexane and chlorobenzene degradation; Benzoate degradation; Tryptophan metabolism; Phenylalanine, tyrosine and tryptophan biosynthesis; beta-Alanine metabolism; Taurine and hypotaurine metabolism; Selenocompound metabolism; Cyanoamino acid metabolism; D-Amino acid metabolism; Glutathione metabolism; Starch and sucrose metabolism; Other glycan degradation; Amino sugar and nucleotide sugar metabolism; Streptomycin biosynthesis; Polyketide sugar unit biosynthesis; Acarbose and validamycin biosynthesis; O-Antigen nucleotide sugar biosynthesis; O-Antigen repeat unit biosynthesis; Exopolysaccharide biosynthesis; Peptidoglycan biosynthesis; Teichoic acid biosynthesis; Glycerolipid metabolism; Inositol phosphate metabolism; Glycerophospholipid metabolism; Pyruvate metabolism; Xylene degradation; Chloroalkane and chloroalkene degradation; Naphthalene degradation; Aminobenzoate degradation; Glyoxylate and dicarboxylate metabolism; Nitrotoluene degradation; Propanoate metabolism; Styrene degradation; Butanoate metabolism; C5-Branched dibasic acid metabolism; One carbon pool by folate; Methane metabolism; Carbon fixation by Calvin cycle; Other carbon fixation pathways; Thiamine metabolism; Riboflavin metabolism; Vitamin B6 metabolism; Nicotinate and nicotinamide metabolism; Pantothenate and CoA biosynthesis; Biotin metabolism; Lipoic acid metabolism; Folate biosynthesis; Porphyrin metabolism; Terpenoid backbone biosynthesis; Nitrogen metabolism; Sulfur metabolism; Degradation of flavonoids; Biosynthesis of various plant secondary metabolites
